Pathway: Biosynthesis of siderophore group nonribosomal peptides - Stenotrophomonas sp. WZN-1
KEGG pathway sten01053
Organism: Stenotrophomonas sp. WZN-1 (Prokaryotes > Bacteria > other Gammaproteobacteria > Stenotrophomonas)
Derived from the reference map by orthology, which does not show that the pathway is active here.
Class: Metabolism > Metabolism of terpenoids and polyketides

## Reactions
  Chorismate <=> Isochorismate (R01717, EC 5.4.4.2). Catalysed by isochorismate synthase: CCR98_12115.
  Isochorismate => (2S,3S)-2,3-Dihydro-2,3-dihydroxybenzoate. Isochorismate + H2O <=> (2S,3S)-2,3-Dihydro-2,3-dihydroxybenzoate + Pyruvate (R03037, EC 3.3.2.1). Catalysed by bifunctional isochorismate lyase / aryl carrier protein: CCR98_12105.
  (2S,3S)-2,3-Dihydro-2,3-dihydroxybenzoate => 2,3-Dihydroxybenzoate. (2S,3S)-2,3-Dihydro-2,3-dihydroxybenzoate + NAD+ <=> 2,3-Dihydroxybenzoate + NADH + H+ (R01505, EC 1.3.1.28). Catalysed by 2,3-dihydro-2,3-dihydroxybenzoate dehydrogenase: CCR98_12090.
  2,3-Dihydroxybenzoate => Enterochelin. 6 ATP + 3 2,3-Dihydroxybenzoate + 3 L-Serine <=> Enterochelin + 6 AMP + 6 Diphosphate (R07644, EC 6.3.2.14). Catalysed by bifunctional isochorismate lyase / aryl carrier protein: CCR98_12105; 2,3-dihydroxybenzoate---[aryl-carrier protein] ligase: entE (CCR98_12110); L-serine---[L-seryl-carrier protein] ligase: CCR98_12095.
